Model Exported from COBRA Toolbox (emilpaulitz/PCM): MetaCyc:L-leucine degradation I
Organism: an organism or community that the file does not name
4 reactions and 13 genes.

1. L-Leucine:2-oxoglutarate aminotransferase (R01090), EC 2.6.1.42
   alpha-Ketoglutarate, 2-Oxoglutarate + L-Leucine <=> Glutamate + 4-Methyl-2-oxopentanoate  (chloroplast)

2. 4-methyl-2-oxopentanoate:NAD+ oxidoreductase (CoA-mehtylpropanoylating) (R01651), EC 1.2.1.25
   NAD+ + CoA + 4-Methyl-2-oxopentanoate => NADH + CO2, carbon dioxide + 3-Methylbutanoyl-CoA  (chloroplast)
   Genes: Potri.T029700 or Potri.010G011300 or Potri.005G185400 or Potri.008G219650 or Potri.008G219700 or Potri.005G064000 or Potri.008G100800
   Note: Evidence and GPR from Uniprot or BRENDA

3. (S)-3-hydroxy-3-methylglutaryl-CoA hydro-lyase (trans-3-methylglutaconyl-CoA-forming) (R02085), EC 4.2.1.18
   (S)-3-Hydroxy-3-methylglutaryl-CoA => H2O, water + 3-Methylglutaconyl-CoA  (chloroplast)
   Genes: Potri.001G153300 or Potri.003G080800
   Note: Evidence and GPR from Uniprot or BRENDA

4. (S)-3-hydroxy-3-methylglutaryl-CoA acetoacetate-lyase (acetyl-CoA-forming) (R01360), EC 4.1.3.4
   (S)-3-Hydroxy-3-methylglutaryl-CoA => [FA0705] CoA 2:0 [Acetyl coenzyme A] + 4 H+, proton + Acetoacetate  (chloroplast)
   Genes: Potri.001G274100 or Potri.009G068600 or Potri.006G036800 or Potri.016G035100
   Note: Evidence and GPR from Uniprot or BRENDA

Genes: Potri.001G153300, Potri.003G080800, Potri.001G274100, Potri.009G068600, Potri.006G036800, Potri.016G035100, Potri.T029700, Potri.010G011300, Potri.005G185400, Potri.008G219650, Potri.008G219700, Potri.005G064000, Potri.008G100800